A KEGG organism pathway
Organism: Dehalococcoides mccartyi GY50 (Prokaryotes > Bacteria > Chloroflexota > Dehalococcoides)
Genes are placed on KEGG's reference pathway by orthology. The organism may not use every step.

## Reaction sequence 1
1) L-Aspartate => 4-Phospho-L-aspartate. ATP + L-Aspartate <=> ADP + 4-Phospho-L-aspartate (R00480, EC 2.7.2.4). Catalysed by aspartate kinase: metL (GY50_1527).
2) 4-Phospho-L-aspartate => L-Aspartate 4-semialdehyde. L-Aspartate 4-semialdehyde + Orthophosphate + NADP+ <=> 4-Phospho-L-aspartate + NADPH + H+ (R02291, EC 1.2.1.11). Catalysed by aspartate-semialdehyde dehydrogenase: asd (GY50_0854).
3) L-Aspartate 4-semialdehyde => (2S,4S)-4-Hydroxy-2,3,4,5-tetrahydrodipicolinate. L-Aspartate 4-semialdehyde + Pyruvate <=> (2S,4S)-4-Hydroxy-2,3,4,5-tetrahydrodipicolinate + H2O (R10147, EC 4.3.3.7). Catalysed by 4-hydroxy-tetrahydrodipicolinate synthase: dapA (GY50_0855).
4) (2S,4S)-4-Hydroxy-2,3,4,5-tetrahydrodipicolinate => 2,3,4,5-Tetrahydrodipicolinate. 2,3,4,5-Tetrahydrodipicolinate + NAD+ + H2O <=> (2S,4S)-4-Hydroxy-2,3,4,5-tetrahydrodipicolinate + NADH + H+ (R04198, EC 1.17.1.8). Catalysed by 4-hydroxy-tetrahydrodipicolinate reductase: dapB (GY50_0853). Alternatively: 2,3,4,5-Tetrahydrodipicolinate + NADP+ + H2O <=> (2S,4S)-4-Hydroxy-2,3,4,5-tetrahydrodipicolinate + NADPH + H+ (R04199, EC 1.17.1.8). Catalysed by 4-hydroxy-tetrahydrodipicolinate reductase: dapB.
5) 2,3,4,5-Tetrahydrodipicolinate <=> LL-2,6-Diaminoheptanedioate. LL-2,6-Diaminoheptanedioate + 2-Oxoglutarate <=> 2,3,4,5-Tetrahydrodipicolinate + L-Glutamate + H2O (R07613, EC 2.6.1.83). Catalysed by LL-diaminopimelate aminotransferase: GY50_0626.
6) LL-2,6-Diaminoheptanedioate <=> meso-2,6-Diaminoheptanedioate (R02735, EC 5.1.1.7). Catalysed by diaminopimelate epimerase: dapF (GY50_0627).
7) meso-2,6-Diaminoheptanedioate => L-Lysine. meso-2,6-Diaminoheptanedioate <=> L-Lysine + CO2 (R00451, EC 4.1.1.20). Catalysed by diaminopimelate decarboxylase: lysA (GY50_0460).

## Further reactions
- N-Succinyl-2-L-amino-6-oxoheptanedioate <=> N-Succinyl-LL-2,6-diaminoheptanedioate. N-Succinyl-LL-2,6-diaminoheptanedioate + 2-Oxoglutarate <=> N-Succinyl-2-L-amino-6-oxoheptanedioate + L-Glutamate (R04475, EC 2.6.1.17). Catalysed by acetylornithine/N-succinyldiaminopimelate aminotransferase: argD (GY50_1089).
- L-Homoserine <=> L-Aspartate 4-semialdehyde. L-Homoserine + NAD+ <=> L-Aspartate 4-semialdehyde + NADH + H+ (R01773, EC 1.1.1.3). Catalysed by homoserine dehydrogenase: metM (GY50_1010).
- L-Homoserine <=> L-Aspartate 4-semialdehyde. L-Homoserine + NADP+ <=> L-Aspartate 4-semialdehyde + NADPH + H+ (R01775, EC 1.1.1.3). Catalysed by homoserine dehydrogenase: metM.

This pathway is Lysine biosynthesis - Dehalococcoides mccartyi GY50.
KEGG pathway dmg00300
Class: Metabolism > Amino acid metabolism

## Modules complete in this genome
- Lysine biosynthesis, DAP aminotransferase pathway, aspartate => lysine (M00527)
